One subsystem of Gut microbiome atlas model msp_0479, a genome-scale metabolic model of [Eubacterium] sp. Marseille-P5640 (metagenomic species pangenome msp_0479): 12 reactions.
The model file names no subsystems; reactions are grouped by the subsystem or pathway that their identifiers have in BiGG, VMH, KEGG or MetaCyc, so a group may be only a fragment of its pathway.

- NADH + H+ + D-Glyceraldehyde -> NAD + Glycerol in the cytosol. Glycerol:NAD+ oxidoreductase (EC 1.1.1.1, 1.1.1.2, 1.1.1.21, 1.1.1.72), no gene assigned.
- ATP + Glycerol -> ADP + Glycerol-3-phosphate in the cytosol. ATP:glycerol 3-phosphotransferase (EC 2.7.1.30), no gene assigned.
- Glycerol-3-phosphate + Acyl-CoA -> CoA + 1-Acyl-sn-glycerol 3-phosphate in the cytosol. acyl-CoA:sn-glycerol-3-phosphate 1-O-acyltransferase (EC 2.3.1.15), no gene assigned.
- NADPH + H+ + D-Glyceraldehyde -> NADP + Glycerol in the cytosol. Glycerol:NADP+ oxidoreductase (EC 1.1.1.1, 1.1.1.2, 1.1.1.21, 1.1.1.72), no gene assigned.
- H2O + NAD + D-Glyceraldehyde -> NADH + 2 H+ + Glycerate in the cytosol. D-Glyceraldehyde:NAD+ oxidoreductase (EC 1.2.1.3), no gene assigned.
- NADH + H+ + 3-Hydroxypropanal -> NAD + 1,3-Propanediol in the cytosol. propane-1,3-diol:NAD+ 1-oxidoreductase (EC 1.1.1.202), no gene assigned.
- ATP + 1,2-Diacyl-sn-glycerol -> ADP + 1,2-diacyl-sn-glycerol 3-phosphate in the cytosol. ATP:1,2-diacylglycerol 3-phosphotransferase (EC 2.7.1.107), no gene assigned.
- H2O + 1,2-Diacyl-sn-glycerol -> Carboxylic acid + H+ + Glyceride in the cytosol. 1,2-Diacyl-sn-glycerol acylhydrolase (EC 3.1.1.3, 3.1.1.79), no gene assigned.
- H2O + Glyceride -> Carboxylic acid + H+ + Glycerol in the cytosol. Glycerol-ester acylhydrolase (EC 3.1.1.23, 3.1.1.79), no gene assigned.
- UDP-glucose + 1,2-Diacyl-sn-glycerol <-> UDP + Glcbeta1->3acyl2Gro in the cytosol. UDPglucose:1,2-diacylglycerol 3-D-glucosyltransferase (EC 2.4.1.157), no gene assigned.
- UDP-glucose + Glcbeta1->3acyl2Gro <-> UDP + Diglucosyl-diacylglycerol in the cytosol. Diglucosyl diacylglycerol synthase (EC 2.4.1.-), no gene assigned.
- H2O + DGDG -> Galactose + MGDG in the cytosol. Digalactosyl-diacylglycerol galactohydrolase (EC 3.2.1.22), no gene assigned.

Subsystem: Glycerolipid metabolism